# 2-Oxocarboxylic acid metabolism - Tepidimonas sp. HKU77
KEGG pathway tek01210
Organism: Tepidimonas sp. HKU77 (Prokaryotes > Bacteria > Betaproteobacteria > Tepidimonas)
Genes are placed on KEGG's reference pathway by orthology. The organism may not use every step.
Only part of this genome's gene assignments is listed here.
Class: Pathway map

Citrate cycle, first carbon oxidation, oxaloacetate => 2-oxoglutarate (module M00010, complete in this genome)
1) Oxaloacetate + Acetyl-CoA => Citrate. Reaction R00351.
2) Citrate => Isocitrate. Citrate <=> cis-Aconitate + H2O (R01325, EC 4.2.1.3). Catalysed by aconitate hydratase 2 / 2-methylisocitrate dehydratase: acnB (ACPP3B_08885). Then: Isocitrate <=> cis-Aconitate + H2O (R01900, EC 4.2.1.3). Catalysed by aconitate hydratase 2 / 2-methylisocitrate dehydratase: acnB. Alternatively: Citrate <=> Isocitrate (R01324, EC 4.2.1.3). Catalysed by aconitate hydratase 2 / 2-methylisocitrate dehydratase: acnB.
3) Isocitrate => 2-Oxoglutarate. Isocitrate + NADP+ <=> Oxalosuccinate + NADPH + H+ (R01899, EC 1.1.1.42). Catalysed by isocitrate dehydrogenase: icd (ACPP3B_01600). Then: Oxalosuccinate <=> 2-Oxoglutarate + CO2 (R00268, EC 1.1.1.42). Catalysed by isocitrate dehydrogenase: icd. Alternatively: Isocitrate + NADP+ <=> 2-Oxoglutarate + CO2 + NADPH + H+ (R00267, EC 1.1.1.42). Catalysed by isocitrate dehydrogenase: icd.

Further reactions
  Pyruvate => (S)-2-Acetolactate. (S)-2-Acetolactate + CO2 <=> 2 Pyruvate (R00226, EC 2.2.1.6). Catalysed by acetolactate synthase I/III small subunit: ilvN (ACPP3B_11460).
  2-Oxobutanoate => (S)-2-Aceto-2-hydroxybutanoate. Pyruvate + 2-Oxobutanoate <=> (S)-2-Aceto-2-hydroxybutanoate + CO2 (R08648, EC 2.2.1.6). Catalysed by acetolactate synthase I/III small subunit: ilvN.
  N-Acetyl-L-glutamate => N-Acetyl-L-glutamate 5-phosphate. ATP + N-Acetyl-L-glutamate <=> ADP + N-Acetyl-L-glutamate 5-phosphate (R02649, EC 2.7.2.8). Catalysed by acetylglutamate kinase: argB (ACPP3B_09780).
  (R)-2-Methylmalate => 2-Methylmaleate. (R)-2-Methylmalate <=> 2-Methylmaleate + H2O (R03896, EC 4.2.1.35). Catalysed by 3-isopropylmalate/(R)-2-methylmalate dehydratase small subunit: leuD (ACPP3B_08825).
  2-Methylmaleate => D-erythro-3-Methylmalate. 2-Methylmaleate + H2O <=> D-erythro-3-Methylmalate (R03898, EC 4.2.1.35). Catalysed by 3-isopropylmalate/(R)-2-methylmalate dehydratase small subunit: leuD.
  D-erythro-3-Methylmalate => 2-Oxobutanoate. 2-Oxobutanoate + CO2 + NADH + H+ <=> D-erythro-3-Methylmalate + NAD+ (R00994, EC 1.1.1.85). Catalysed by 3-isopropylmalate dehydrogenase: leuB (ACPP3B_08820).
  alpha-Isopropylmalate => 2-Isopropylmaleate. alpha-Isopropylmalate <=> 2-Isopropylmaleate + H2O (R03968, EC 4.2.1.33). Catalysed by 3-isopropylmalate/(R)-2-methylmalate dehydratase small subunit: leuD.
  2-Isopropylmaleate => (2R,3S)-3-Isopropylmalate. (2R,3S)-3-Isopropylmalate <=> 2-Isopropylmaleate + H2O (R04001, EC 4.2.1.33). Catalysed by 3-isopropylmalate/(R)-2-methylmalate dehydratase small subunit: leuD.
  (2R,3S)-3-Isopropylmalate => (2S)-2-Isopropyl-3-oxosuccinate. (2R,3S)-3-Isopropylmalate + NAD+ <=> (2S)-2-Isopropyl-3-oxosuccinate + NADH + H+ (R04426, EC 1.1.1.85). Catalysed by 3-isopropylmalate dehydrogenase: leuB.
  4-Phospho-L-aspartate => L-Aspartate 4-semialdehyde. L-Aspartate 4-semialdehyde + Orthophosphate + NADP+ <=> 4-Phospho-L-aspartate + NADPH + H+ (R02291, EC 1.2.1.11). Catalysed by aspartate-semialdehyde dehydrogenase: asd (ACPP3B_08815).
  2-Oxoglutarate => Succinyl-CoA. 2-Oxoglutarate + CoA + NAD+ <=> Succinyl-CoA + CO2 + NADH + H+ (R08549, EC 1.2.1.105). Catalysed by dihydrolipoyl dehydrogenase: lpdA (ACPP3B_12960).
  2-Oxoadipate => Glutaryl-CoA. 2-Oxoadipate + CoA + NAD+ <=> Glutaryl-CoA + CO2 + NADH + H+ (R01933, EC 1.2.1.-). Catalysed by dihydrolipoyl dehydrogenase: lpdA.
  Pyruvate => Acetyl-CoA. Pyruvate + CoA + NAD+ <=> Acetyl-CoA + CO2 + NADH + H+ (R00209, EC 1.2.1.104). Catalysed by dihydrolipoyl dehydrogenase: lpdA.
  3-Methyl-2-oxobutanoic acid => 2-Methylpropanoyl-CoA. 3-Methyl-2-oxobutanoic acid + CoA + NAD+ <=> 2-Methylpropanoyl-CoA + CO2 + NADH + H+ (R01210, EC 1.2.1.25). Catalysed by dihydrolipoyl dehydrogenase: lpdA.
  (S)-3-Methyl-2-oxopentanoic acid => (S)-2-Methylbutanoyl-CoA. (S)-3-Methyl-2-oxopentanoic acid + CoA + NAD+ <=> (S)-2-Methylbutanoyl-CoA + CO2 + NADH + H+ (R03171, EC 1.2.1.25). Catalysed by dihydrolipoyl dehydrogenase: lpdA.
  alpha-Isopropylmalate => (2R,3S)-3-Isopropylmalate. (2R,3S)-3-Isopropylmalate <=> alpha-Isopropylmalate (R10170, EC 4.2.1.33). Catalysed by 3-isopropylmalate/(R)-2-methylmalate dehydratase small subunit: leuD.
  (2R,3S)-3-Isopropylmalate => 4-Methyl-2-oxopentanoate. (2R,3S)-3-Isopropylmalate + NAD+ <=> 4-Methyl-2-oxopentanoate + CO2 + NADH + H+ (R10052, EC 1.1.1.85). Catalysed by 3-isopropylmalate dehydrogenase: leuB.
  4-Methyl-2-oxopentanoate => 3-Methylbutanoyl-CoA. 4-Methyl-2-oxopentanoate + CoA + NAD+ <=> 3-Methylbutanoyl-CoA + CO2 + NADH + H+ (R01651, EC 1.2.1.25). Catalysed by dihydrolipoyl dehydrogenase: lpdA.

Modules complete in this genome
  Citrate cycle, first carbon oxidation, oxaloacetate => 2-oxoglutarate (M00010)
